Results_151012_glucose_0.25_iMM904_NADcorrected_1127_FTHFLm_g_m_n_c (tlawrence3/Tasmanian-Devil): Transport, Endoplasmic Reticular
Organism: Saccharomyces cerevisiae S288C
6 reactions.
The model file names no subsystems; reactions are grouped by the subsystem or pathway that their identifiers have in BiGG, VMH, KEGG or MetaCyc, so a group may be only a fragment of its pathway.

- Dolichol_phosphate [cytosol] <-> Dolichol_phosphate [endoplasmic reticulum]. Dolichol phosphate endoplasmic reticular transport via proton symport, no gene assigned.
- Ergosterol [endoplasmic reticulum] <-> Ergosterol [cytosol]. Ergosterol endoplasmic reticular transport, no gene assigned.
- Ergosta 5 7 22 24 28 tetraen 3beta ol [cytosol] <-> Ergosta 5 7 22 24 28 tetraen 3beta ol [endoplasmic reticulum]. Ergosta 5 6 22 24  28  tetraen 3beta ol endoplamic reticular transport, no gene assigned.
- Mannan [cytosol] <-> Mannan [endoplasmic reticulum]. Mannan endoplasmic reticulum transport via diffusion, no gene assigned.
- S Squalene 2 3 epoxide [endoplasmic reticulum] <-> S Squalene 2 3 epoxide [cytosol]. Squalene 2 3 epoxide endoplamic reticular transport, no gene assigned.
- Squalene [cytosol] <-> Squalene [endoplasmic reticulum]. Squalene endoplamic reticular transport, no gene assigned.